Cyanoamino acid metabolism in an organism or community that the file does not name
Subsystem of Automatically generated from KEGG database (SysBioChalmers/RAVEN), a genome-scale metabolic model of an organism or community that the file does not name. It holds 55 reactions.

1. formamide amidohydrolase (R00524), EC 3.5.1.49
   H2O + Formamide <=> NH3 + Formate

2. hydrogen cyanide aminohydrolase (R00152), EC 3.5.5.-
   2 H2O + HCN <=> NH3 + Formate

3. L-tyrosine,[reduced NADPH-hemoprotein reductase]:oxygen oxidoreductase (N-hydroxylating) (R00730), EC 1.14.14.36
   O2 + L-Tyrosine + Reduced flavoprotein <=> H2O + N-Hydroxy-L-tyrosine + Oxidized flavoprotein

4. N-hydroxy-L-tyrosine,[reduced NADPH-hemoprotein reductase]:oxygen oxidoreductase (N-hydroxylating) (R04460), EC 1.14.14.36
   O2 + N-Hydroxy-L-tyrosine + Reduced flavoprotein <=> H2O + Oxidized flavoprotein + N,N-Dihydroxy-L-tyrosine

5. (E)-4-hydroxyphenylacetaldehyde oxime,[reduced NADPH-hemoprotein reductase]:oxygen oxidoreductase (R05728), EC 1.14.14.37
   O2 + Reduced flavoprotein + (E)-4-Hydroxyphenylacetaldehyde-oxime <=> 2 H2O + Oxidized flavoprotein + (S)-4-Hydroxymandelonitrile

6. L-phenylalanine,NADPH:oxygen oxidoreductase (N-hydroxylating) (R09579), EC 1.14.14.40
   O2 + L-Phenylalanine + Reduced flavoprotein <=> H2O + Oxidized flavoprotein + 2-(Hydroxyamino)-3-phenylpropanoate

7. N-hydroxy-L-phenylalanine,NADPH:oxygen oxidoreductase (N-hydroxylating) (R09580), EC 1.14.14.40
   O2 + Reduced flavoprotein + 2-(Hydroxyamino)-3-phenylpropanoate <=> H2O + Oxidized flavoprotein + N,N-dihydroxy-L-phenylalanine

8. L-isoleucine,[reduced NADPH---hemoprotein reductase]:oxygen oxidoreductase (N-hydroxylating) (R10027), EC 1.14.14.38, 1.14.14.39
   O2 + L-Isoleucine + Reduced flavoprotein <=> H2O + Oxidized flavoprotein + (2S,3S)-2-(hydroxyamino)-3-methylpentanoate

9. N-hydroxy-L-isoleucine,[reduced NADPH---hemoprotein reductase]:oxygen oxidoreductase (N-hydroxylating) (R10028), EC 1.14.14.38, 1.14.14.39
   O2 + Reduced flavoprotein + (2S,3S)-2-(hydroxyamino)-3-methylpentanoate <=> H2O + Oxidized flavoprotein + (2S,3S)-2-(dihydroxyamino)-3-methylpentanoate

10. L-valine,[reduced NADPH---hemoprotein reductase]:oxygen oxidoreductase (N-hydroxylating) (R10031), EC 1.14.14.38, 1.14.14.39
   O2 + L-Valine + Reduced flavoprotein <=> H2O + Oxidized flavoprotein + (2S)-2-(hydroxyamino)-3-methylbutanoate

11. N-hydroxy-L-valine,[reduced NADPH---hemoprotein reductase]:oxygen oxidoreductase (N-hydroxylating) (R10032), EC 1.14.14.38, 1.14.14.39
   O2 + Reduced flavoprotein + (2S)-2-(hydroxyamino)-3-methylbutanoate <=> H2O + Oxidized flavoprotein + (2S)-2-(dihydroxyamino)-3-methylbutanoate

12. R11642, EC 1.14.14.41
   O2 + Isobutyronitrile + Reduced flavoprotein <=> H2O + Acetone cyanhydrin + Oxidized flavoprotein

13. acetone-cyanohydrin acetone-lyase (cyanide-forming) (R01553), EC 4.1.2.46, 4.1.2.47
   Acetone cyanhydrin <=> Acetone + HCN

14. formamide hydro-lyase (cyanide-forming) (R01408), EC 4.2.1.66
   Formamide <=> H2O + HCN

15. D-Mannitol:NAD+ 2-oxidoreductase (R01410)
   NH3 + Acetaldehyde + HCN <=> H2O + alpha-Aminopropiononitrile

16. alpha-aminopropiononitrile aminohydrolase (R03542), EC 3.5.5.1
   2 H2O + alpha-Aminopropiononitrile <=> NH3 + Alanine

17. rxn01206 (R01650)
   NH3 + 4-Oxobutanoate + HCN <=> H2O + 4-Amino-4-cyanobutanoic acid

18. gamma-amino-gamma-cyanobutanoate aminohydrolase (R01887), EC 3.5.5.1
   2 H2O + 4-Amino-4-cyanobutanoic acid <=> NH3 + 2-Aminoglutaric acid

19. mandelonitrile benzaldehyde-lyase (cyanide-forming) (R01767), EC 4.1.2.10
   Mandelonitrile <=> Benzaldehyde + HCN

20. 4-hydroxymandelonitrile hydroxybenzaldehyde-lyase (R02676), EC 4.1.2.11
   (S)-4-Hydroxymandelonitrile <=> p-Hydroxybenzaldehyde + HCN

21. L-cysteine hydrogen-sulfide-lyase (adding HCN) (R03524), EC 4.4.1.9
   L-Cysteine + HCN <=> H2S + L-3-Cyanoalanine

22. 3-cyano-L-alanine aminohydrolase (R00486), EC 3.5.5.4
   2 H2O + L-3-Cyanoalanine <=> NH3 + L-Aspartate

23. L-aspartate:ammonia ligase (AMP-forming) (R00483), EC 6.3.1.1, 6.3.5.4
   ATP + NH3 + L-Aspartate <=> PPi + AMP + L-Asparagine

24. L-asparagine amidohydrolase (R00485), EC 3.5.1.1, 3.5.1.38, 3.5.5.4
   H2O + L-Asparagine <=> NH3 + L-Aspartate

25. L-asparagine hydro-lyase (3-cyanoalanine-forming) (R01267), EC 3.5.5.4, 4.2.1.65
   L-Asparagine <=> H2O + L-3-Cyanoalanine

26. (5-glutamyl)-peptide:amino-acid 5-glutamyltransferase (R03970), EC 2.3.2.2
   L-Glutamate + L-3-Cyanoalanine => H2O + gamma-Glutamyl-beta-cyanoalanine

27. 3-cyano-L-alanine carboxy-lyase (3-aminopropiononitrile-forming) (R06614), EC 4.1.1.-
   L-3-Cyanoalanine => CO2 + 3-Aminopropiononitrile

28. gamma-glutamyl-beta-aminopropiononitrile amidohydrolase (R03971), EC 2.3.2.2
   L-Glutamate + 3-Aminopropiononitrile => H2O + gamma-Glutamyl-3-aminopropiononitrile

29. glycine:acceptor oxidoreductase (hydrogen-cyanide-forming) (R05704), EC 1.4.99.5
   2 A + Glycine <=> CO2 + 2 AH2 + HCN

30. (2R)-2-hydroxy-2-methylbutanenitrile butan-2-one-lyase (cyanide forming) (R09358), EC 4.1.2.46
   (2R)-2-Hydroxy-2-methylbutanenitrile <=> HCN + MEK

31. UDPglucose:2-hydroxy-2-methylpropanenitrile beta-D-glucosyltransferase (R03625), EC 2.4.1.63
   UDP-glucose + Acetone cyanhydrin <=> UDP + Linamarin

32. beta-D-glucoside glucohydrolase (R10040), EC 3.2.1.21
   H2O + Linamarin <=> beta-D-Glucose + Acetone cyanhydrin

33. beta-D-glucoside glucohydrolase (R10035), EC 3.2.1.21
   H2O + Dhurrin <=> beta-D-Glucose + (S)-4-Hydroxymandelonitrile

34. UDPglucose:(S)-4-hydroxymandelonitrile beta-D-glucosyltransferase (R04296), EC 2.4.1.85
   UDP-glucose + (S)-4-Hydroxymandelonitrile <=> UDP + Dhurrin

35. R10038
   NADPH + O2 + H+ + (1Z)-N-hydroxy-2-methylpropan-1-imine <=> 2 H2O + NADP + Acetone cyanhydrin

36. phenylacetonitrile,[reduced NADPH---hemoprotein reductase]:oxygen oxidoreductase [(R)-mandelonitrile-forming] (R11733), EC 1.14.14.44, 1.14.14.77
   O2 + Reduced flavoprotein + Benzyl cyanide <=> H2O + Mandelonitrile + Oxidized flavoprotein

37. (R)-prunasin beta-D-glucohydrolase (R02558), EC 3.2.1.21, 3.2.1.118
   H2O + (R)-Prunasin <=> D-Glucose + Mandelonitrile

38. amygdalin beta-glucosidase (R02985), EC 3.2.1.21, 3.2.1.117
   D-Glucose + (R)-Prunasin <=> H2O + (R)-Amygdalin

39. UDP-D-glucose:(R)-mandelonitrile beta-D-glucosyltransferase (R10638), EC 2.4.1.354
   UDP-glucose + Mandelonitrile <=> UDP + (R)-Prunasin

40. R10639
   UDP-glucose + (R)-Prunasin => UDP + (R)-Amygdalin

41. CYP79D1 (R10033), EC 1.14.14.38, 1.14.14.39
   (2S)-2-(dihydroxyamino)-3-methylbutanoate <=> H2O + CO2 + Isobutyraldehyde oxime

42. 2-methylpropanal-oxime cis-trans isomerase (R10034), EC 1.14.14.41
   Isobutyraldehyde oxime <=> (1Z)-N-hydroxy-2-methylpropan-1-imine
   Note: Spontaneous reaction

43. R11641, EC 1.14.14.41
   (1Z)-N-hydroxy-2-methylpropan-1-imine <=> H2O + Isobutyronitrile

44. R10029, EC 1.14.14.38, 1.14.14.39
   (2S,3S)-2-(dihydroxyamino)-3-methylpentanoate <=> H2O + CO2 + (E)-2-Methylbutanal oxime

45. R10030, EC 1.14.14.41
   (E)-2-Methylbutanal oxime <=> (1Z,2S)-2-methylbutanal oxime
   Note: Spontaneous reaction

46. R10036
   NADPH + O2 + H+ + (1Z,2S)-2-methylbutanal oxime => 2 H2O + NADP + (2R)-2-Hydroxy-2-methylbutanenitrile

47. UDP-glucose:(2R)-2-hydroxy-2-methylbutanenitrile beta-D-glucosyltransferase (R10037), EC 2.4.1.63
   UDP-glucose + (2R)-2-Hydroxy-2-methylbutanenitrile <=> UDP + Lotaustralin

48. beta-D-glucoside glucohydrolase (R10039), EC 3.2.1.21
   H2O + Lotaustralin => beta-D-Glucose + (2R)-2-Hydroxy-2-methylbutanenitrile

49. R11639, EC 1.14.14.41
   (1Z,2S)-2-methylbutanal oxime => H2O + C21525

50. R11640, EC 1.14.14.41
   O2 + Reduced flavoprotein + C21525 => H2O + Oxidized flavoprotein + (2R)-2-Hydroxy-2-methylbutanenitrile

51. R09581, EC 1.14.14.40
   N,N-dihydroxy-L-phenylalanine <=> H2O + CO2 + (1E)-phenylacetaldehyde oxime

52. R10041, EC 1.14.14.44
   (1E)-phenylacetaldehyde oxime <=> (Z)-Phenylacetaldehyde oxime
   Note: Spontaneous reaction

53. (Z)-phenylacetaldehyde-oxime hydro-lyase (R07638), EC 1.14.14.44, 4.8.1.4
   (Z)-Phenylacetaldehyde oxime <=> H2O + Benzyl cyanide

54. L-tyrosine,NADPH:oxygen oxidoreductase (N-hydroxylating) (R07190), EC 1.14.14.36
   N,N-Dihydroxy-L-tyrosine <=> H2O + CO2 + (E)-4-Hydroxyphenylacetaldehyde-oxime

55. 5,10-methylenetetrahydrofolate:glycine hydroxymethyltransferase (R00945), EC 2.1.2.1
   H2O + Glycine + 5-10-Methylenetetrahydrofolate <=> L-Serine + Tetrahydrofolate